# Metabolic pathways - Xiphophorus maculatus (southern platyfish) (part 7 of 13)
KEGG pathway xma01100
Organism: Xiphophorus maculatus (southern platyfish) (Eukaryotes > Animals > Fishes > other Teleostei)
Genes are placed on KEGG's reference pathway by orthology. The organism may not use every step.

Further reactions:
- Acetoacetate <=> (R)-3-Hydroxybutanoate. (R)-3-Hydroxybutanoate + NAD+ <=> Acetoacetate + NADH + H+ (R01361, EC 1.1.1.30). Catalysed by 3-hydroxybutyrate dehydrogenase: bdh1 (102227325).
- Spermine <=> 3-Aminopropanal. Spermine + Oxygen + H2O <=> Spermidine + 3-Aminopropanal + Hydrogen peroxide (R09076, EC 1.5.3.16). Catalysed by spermine oxidase: smox (102226933).
- 3-Aminopropanal <=> beta-Alanine. 3-Aminopropanal + NAD+ + H2O <=> beta-Alanine + NADH + H+ (R00904, EC 1.2.1.3, 1.2.1.5). Catalysed by aldehyde dehydrogenase (NAD+): aldh3a2b, aldh2, 102234033, 102234291, aldh16a1; aldehyde dehydrogenase (NAD(P)+): aldh3b1 (102225391), aldh3b4 (102230203); aldehyde dehydrogenase family 9 member A1: aldh9a1b, aldh9a1a.1; aldehyde dehydrogenase family 7 member A1: aldh7a1.
- dTDP-glucose <=> dTDP-4-oxo-6-deoxy-D-glucose. dTDP-glucose <=> dTDP-4-oxo-6-deoxy-D-glucose + H2O (R06513, EC 4.2.1.46). Catalysed by dTDP-glucose 4,6-dehydratase: tgds (102232399).
- N-Acetyl-alpha-D-galactosamine 1-phosphate <=> UDP-N-acetyl-D-galactosamine. UTP + N-Acetyl-alpha-D-galactosamine 1-phosphate <=> Diphosphate + UDP-N-acetyl-D-galactosamine (R10183, EC 2.7.7.83). Catalysed by UDP-N-acetylglucosamine/UDP-N-acetylgalactosamine diphosphorylase: uap1, uap1l1.
- Glycerone <=> Glycerone phosphate. ATP + Glycerone <=> ADP + Glycerone phosphate (R01011, EC 2.7.1.29). Catalysed by triose/dihydroxyacetone kinase / FAD-AMP lyase (cyclizing): tkfc (102222466).
- (S)-Malate <=> Pyruvate + CO2. (S)-Malate + NADP+ <=> Pyruvate + CO2 + NADPH + H+ (R00216, EC 1.1.1.40). Catalysed by malate dehydrogenase (oxaloacetate-decarboxylating)(NADP+): me1 (102216866), me3 (102231048).
- Sulfate <=> Adenylyl sulfate. ATP + Sulfate <=> Diphosphate + Adenylyl sulfate (R00529, EC 2.7.7.4). Catalysed by 3'-phosphoadenosine 5'-phosphosulfate synthase: 102232461, papss1 (102236981).
- Adenylyl sulfate <=> 3'-Phosphoadenylyl sulfate. ATP + Adenylyl sulfate <=> ADP + 3'-Phosphoadenylyl sulfate (R00509, EC 2.7.1.25). Catalysed by 3'-phosphoadenosine 5'-phosphosulfate synthase: 102232461, papss1.
- 2,5-Dioxopentanoate <=> 2-Oxoglutarate. 2,5-Dioxopentanoate + NADP+ + H2O <=> 2-Oxoglutarate + NADPH + H+ (R00264, EC 1.2.1.3). Catalysed by aldehyde dehydrogenase (NAD+): aldh3a2b, aldh2, 102234033, 102234291, aldh16a1.
- Phenylpyruvate <=> L-Phenylalanine. L-Phenylalanine + 2-Oxoglutarate <=> Phenylpyruvate + L-Glutamate (R00694, EC 2.6.1.1, 2.6.1.5). Catalysed by tyrosine aminotransferase: tat; aspartate aminotransferase, cytoplasmic: got1, 102231045; aspartate aminotransferase, mitochondrial: got2b.
- L-Glutamate 5-semialdehyde <=> L-Glutamate. L-Glutamate 5-semialdehyde + NADP+ + H2O <=> L-Glutamate + NADPH + H+ (R13148, EC 1.2.1.88). Catalysed by 1-pyrroline-5-carboxylate dehydrogenase: aldh4a1 (102236958).
- D-Mannose 6-phosphate <=> 3-Deoxy-D-glycero-D-galacto-non-2-ulopyranosonate 9-phosphate. Phosphoenolpyruvate + D-Mannose 6-phosphate + H2O <=> 3-Deoxy-D-glycero-D-galacto-non-2-ulopyranosonate 9-phosphate + Orthophosphate (R11439, EC 2.5.1.132). Catalysed by sialic acid synthase: nansa.
- 3-Deoxy-D-glycero-D-galacto-non-2-ulopyranosonate <=> CMP-3-deoxy-D-glycero-D-galacto-non-2-ulopyranosonate. CTP + 3-Deoxy-D-glycero-D-galacto-non-2-ulopyranosonate <=> Diphosphate + CMP-3-deoxy-D-glycero-D-galacto-non-2-ulopyranosonate (R11441, EC 2.7.7.92). Catalysed by N-acylneuraminate/3-deoxy-D-glycero-D-galacto-nononate cytidylyltransferase: 102216878, 102216980, 111610925, 111610926.
- UDP-glucuronate <=> UDP-D-xylose. UDP-glucuronate <=> UDP-D-xylose + CO2 (R01384, EC 4.1.1.35). Catalysed by UDP-glucuronate decarboxylase: uxs1 (102229220).
- N-Acetyl-D-glucosamine <=> N-Acetyl-D-glucosamine 6-phosphate. ATP + N-Acetyl-D-glucosamine <=> ADP + N-Acetyl-D-glucosamine 6-phosphate (R01201, EC 2.7.1.59). Catalysed by N-acetylglucosamine kinase: nagk (102235554).
- L-Ornithine <=> Putrescine. L-Ornithine <=> Putrescine + CO2 (R00670, EC 4.1.1.17). Catalysed by ornithine decarboxylase: odc1 (102219476).
- Lc3Cer <=> Paragloboside. UDP-D-galactose + Lc3Cer <=> UDP + Paragloboside (R05977, EC 2.4.1.275, 2.4.1.-). Catalysed by beta-1,4-galactosyltransferase 1: b4galt1l, 102219706, 102223611, 102224977, 102235410, 106700428, 111606172, 111606205, 111606296; beta-1,4-galactosyltransferase 2: b4galt2; beta-1,4-galactosyltransferase 3: si:dkey-199f5.8, b4galt3; beta-1,4-galactosyltransferase 4: b4galt4 (102221477).
- Hexadecanoic acid <=> Palmitoyl-CoA. ATP + Hexadecanoic acid + CoA <=> AMP + Palmitoyl-CoA + Diphosphate (R01280, EC 6.2.1.3). Catalysed by long-chain-fatty-acid---CoA ligase: acsl2 (102218120), acsl6 (102219420), 102220814, acsl3a (102221393), acsl1a (102228381), acsl3b (102234334), acsl5 (102235268), acsl4a (102237722); long-chain-fatty-acid---CoA ligase: 102219561, acsbg2 (102229939).
- Ubiquinone + NADH + H+ => Ubiquinol + NAD+. Ubiquinone + NADH + H+ + 4 H+ <=> Ubiquinol + NAD+ + 4 H+ (R11945, EC 7.1.1.2). Catalysed by NADH-ubiquinone oxidoreductase chain 1: ND1 (6986203); NADH-ubiquinone oxidoreductase chain 2: ND2 (6986209); NADH-ubiquinone oxidoreductase chain 3: ND3 (6986208); NADH-ubiquinone oxidoreductase chain 4: ND4 (6986213); NADH-ubiquinone oxidoreductase chain 4L: ND4L (6986211); NADH-ubiquinone oxidoreductase chain 5: ND5 (6986212); NADH-ubiquinone oxidoreductase chain 6: ND6 (6986214); NADH dehydrogenase (ubiquinone) Fe-S protein 1: ndufs1 (102229581), ndufs1 (102234132); NADH dehydrogenase (ubiquinone) Fe-S protein 2: ndufs2 (102222086); NADH dehydrogenase (ubiquinone) Fe-S protein 3: ndufs3 (102217695); NADH dehydrogenase (ubiquinone) Fe-S protein 7: ndufs7 (102217343); NADH dehydrogenase (ubiquinone) Fe-S protein 8: ndufs8b (102218901), ndufs8a (102233787); NADH dehydrogenase (ubiquinone) flavoprotein 1: 102224224, ndufv1 (102229571); NADH dehydrogenase (ubiquinone) flavoprotein 2: ndufv2 (102225881).
- Ubiquinone + Succinate <=> Ubiquinol + Fumarate (R13223, EC 1.3.5.1). Catalysed by succinate dehydrogenase (ubiquinone) flavoprotein subunit: sdha; succinate dehydrogenase (ubiquinone) iron-sulfur subunit: sdhb, 102237188.
- D-Ribose 5-phosphate <=> 5-Phospho-alpha-D-ribose 1-diphosphate. ATP + D-Ribose 5-phosphate <=> AMP + 5-Phospho-alpha-D-ribose 1-diphosphate (R01049, EC 2.7.6.1). Catalysed by ribose-phosphate pyrophosphokinase: 102217300, prps1b (102225851).
- (Glc)3 (GlcNAc)2 (Man)9 (PP-Dol)1 + Protein asparagine <=> Dolichyl diphosphate + (Glc)3 (GlcNAc)2 (Man)9 (Asn)1. Protein asparagine + G00008 <=> Dolichyl diphosphate + G00009 (R05976, EC 2.4.99.18). Catalysed by dolichyl-diphosphooligosaccharide---protein glycosyltransferase subunit 4: ost4 (102223828); dolichyl-diphosphooligosaccharide---protein glycosyltransferase: 102219972, 102225363, stt3a (102237371); dolichyl-diphosphooligosaccharide---protein glycosyltransferase subunit 1 (ribophorin I): rpn1 (102219539); dolichyl-diphosphooligosaccharide---protein glycosyltransferase subunit 2 (ribophorin II): rpn2 (102216547); dolichyl-diphosphooligosaccharide---protein glycosyltransferase subunit DAD1/OST2: dad1 (102234987); dolichyl-diphosphooligosaccharide---protein glycosyltransferase subunit DDOST/WBP1: ddost (102235322).
- ADP + Orthophosphate <=> ATP + H2O. ATP + H2O <=> ADP + Orthophosphate (R00086, EC 3.6.1.15, 3.6.1.5, 3.6.1.-). Catalysed by adenosinetriphosphatase: 102231610; apyrase: entpd1 (102217482), entpd3 (102226175); nucleoside-triphosphatase: ntpcr (102232682).
- Malonyl-[acyl-carrier protein] + Hexadecanoyl-[acp] <=> 3-Oxostearoyl-[acp]. Hexadecanoyl-[acp] + Malonyl-[acyl-carrier protein] <=> 3-Oxostearoyl-[acp] + Acyl-carrier protein + CO2 (R07762, EC 2.3.1.179, 2.3.1.199). Catalysed by 3-oxoacyl-[acyl-carrier-protein] synthase II: oxsm; elongation of very long chain fatty acids protein 6: elovl6 (102219639), 102221879, 102231386.
- Octanoyl-[acp] <=> Octanoic acid. Octanoyl-[acp] + H2O <=> Acyl-carrier protein + Octanoic acid (R08157, EC 3.1.2.21). Catalysed by medium-chain acyl-[acyl-carrier-protein] hydrolase: olah.
- Decanoyl-[acp] <=> Decanoic acid. Decanoyl-[acp] + H2O <=> Acyl-carrier protein + Decanoic acid (R08158, EC 3.1.2.21). Catalysed by medium-chain acyl-[acyl-carrier-protein] hydrolase: olah.
- Tetradecanoyl-[acp] <=> Tetradecanoic acid. Tetradecanoyl-[acp] + H2O <=> Acyl-carrier protein + Tetradecanoic acid (R08159, EC 3.1.2.14). Catalysed by fatty acid synthase, animal type: fasn.
- Hexadecanoyl-[acp] <=> Hexadecanoic acid. Hexadecanoyl-[acp] + H2O <=> Acyl-carrier protein + Hexadecanoic acid (R01706, EC 2.3.1.85). Catalysed by fatty acid synthase, animal type: fasn.
- Hexadecanoic acid <=> Palmitoyl-CoA. Palmitoyl-CoA + H2O <=> CoA + Hexadecanoic acid (R01274, EC 3.1.2.2, 3.1.2.22). Catalysed by acyl-coenzyme A thioesterase 1/2/4: 102217325, 102232569, 102233727, 102233983, 106700092, 111606273; palmitoyl-protein thioesterase: 102235654, ppt1 (102236538), ppt2b (102238371); acyl-coenzyme A thioesterase 7: acot7 (102237860).
- Palmitoyl-CoA + Retinol <=> CoA + Retinyl palmitate (R02367, EC 2.3.1.76). Catalysed by diacylglycerol O-acyltransferase 1: 102220430, dgat1a.
- Retinol <=> Retinal. Retinol + NAD+ <=> Retinal + NADH + H+ (R02124, EC 1.1.1.1, 1.1.1.105). Catalysed by S-(hydroxymethyl)glutathione dehydrogenase / alcohol dehydrogenase: 102231461, 102231723, 102231979, 102236323, 102236832; all-trans-retinol dehydrogenase (NAD+): sdr16c5a (102229885); dehydrogenase/reductase SDR family member 7C: dhrs7cb (102226336).
- Retinal <=> beta-Carotene. beta-Carotene + Oxygen <=> 2 Retinal (R00032, EC 1.13.11.63). Catalysed by beta-carotene 15,15'-dioxygenase: bco1 (102218318), bco1l (102234994).
- Retinal <=> Retinoate. Retinal + NAD+ + H2O <=> Retinoate + NADH + H+ (R02123, EC 1.2.1.36). Catalysed by retinal dehydrogenase: aldh1a2 (102225737), aldh1a3 (102232034).
- Retinoate <=> all-trans-4-Hydroxyretinoic acid. Retinoate + [Reduced NADPH---hemoprotein reductase] + Oxygen <=> all-trans-4-Hydroxyretinoic acid + [Oxidized NADPH---hemoprotein reductase] + H2O (R08392, EC 1.14.14.1, 1.14.14.-). Catalysed by cytochrome P450 family 3 subfamily A: 102219031, 102222638, 111606488, 111606645, 111606646, 111608645; cytochrome P450 family 26 subfamily A: cyp26a1 (102237203); cytochrome P450 family 26 subfamily B: cyp26b1 (102220969); cytochrome P450 family 26 subfamily C: cyp26c1 (102219328).
- Retinal <=> Retinoate. Retinal + Oxygen + H2O <=> Retinoate + Hydrogen peroxide (R02125, EC 1.2.3.1). Catalysed by aldehyde oxidase: aox6 (102223145).
- Links Retinol and Retinyl ester. Acyl-CoA + Retinol <=> CoA + Retinyl ester (R02366, EC 2.3.1.76). Catalysed by diacylglycerol O-acyltransferase 1: 102220430, dgat1a.
- Links Retinyl ester and 11-cis-Retinol. Retinyl ester + H2O <=> 11-cis-Retinol + Fatty acid (R08388, EC 3.1.1.64). Catalysed by retinoid isomerohydrolase / lutein isomerase: rpe65a (102217285), 102231785.
- 11-cis-Retinol <=> 11-cis-Retinyl palmitate. Palmitoyl-CoA + 11-cis-Retinol <=> CoA + 11-cis-Retinyl palmitate (R08381, EC 2.3.1.76). Catalysed by diacylglycerol O-acyltransferase 1: 102220430, dgat1a.
- 11-cis-Retinol <=> 11-cis-Retinyl palmitate. Palmitoylphosphatidylcholine + 11-cis-Retinol <=> 11-cis-Retinyl palmitate + 2-Acyl-sn-glycero-3-phosphocholine (R08389, EC 2.3.1.135). Catalysed by phosphatidylcholine-retinol O-acyltransferase: 102217705, lratb.2 (102223500), 102225752.
- Retinol <=> Retinal. Retinol + NADP+ <=> Retinal + NADPH + H+ (R08379, EC 1.1.1.300, 1.1.1.-). Catalysed by short-chain dehydrogenase/reductase 3: dhrs3b (102237356); dehydrogenase/reductase SDR family member 4: dhrs4 (102228836); retinol dehydrogenase 8: 102217555, 102218649, zgc:109982 (102218710); retinol dehydrogenase 10: 102223710, rdh10a (102224472); retinol dehydrogenase 12: 102218522, 102224795, rdh12l (102225111), rdh12 (102227890), 102229237, 102234622, si:ch211-107o10.3 (102236552); retinol dehydrogenase 13: rdh13 (102221571).
- Links Retinol and Retinyl ester. Phosphatidylcholine + Retinol <=> 2-Acyl-sn-glycero-3-phosphocholine + Retinyl ester (R08387, EC 2.3.1.135). Catalysed by phosphatidylcholine-retinol O-acyltransferase: 102217705, lratb.2, 102225752.
- CoA <=> Acyl-carrier protein. CoA + Apo-[acyl-carrier protein] <=> Adenosine 3',5'-bisphosphate + Acyl-carrier protein (R01625, EC 2.7.8.-). Catalysed by 4'-phosphopantetheinyl transferase: aasdhppt (102220706).
- Pantetheine 4'-phosphate <=> Dephospho-CoA. Dephospho-CoA + H2O <=> Pantetheine 4'-phosphate + AMP (R03036, EC 3.6.1.9). Catalysed by ectonucleotide pyrophosphatase/phosphodiesterase family member 1/3: enpp1 (102229080), 102231330.
- Acetyl-CoA <=> Malonyl-CoA. Malonyl-CoA <=> Acetyl-CoA + CO2 (R00233, EC 4.1.1.9). Catalysed by malonyl-CoA decarboxylase: mlycd (102223767).
- Malonyl-CoA <=> Very-long-chain 3-oxoacyl-CoA. Very-long-chain acyl-CoA + Malonyl-CoA <=> Very-long-chain 3-oxoacyl-CoA + CO2 + CoA (R10825, EC 2.3.1.199). Catalysed by elongation of very long chain fatty acids protein 6: elovl6, 102221879, 102231386; elongation of very long chain fatty acids protein 5: elovl5 (102219934); elongation of very long chain fatty acids protein 1: elovl1a (102219711), elovl1b (102235712); elongation of very long chain fatty acids protein 4: elovl4b (102217542), elovl4a (102220842), elovl8b (102231820), elovl8a (102235415); elongation of very long chain fatty acids protein 7: elovl7a (102228254).
- Acetoacetyl-CoA <=> Acetoacetate. Succinyl-CoA + Acetoacetate <=> Succinate + Acetoacetyl-CoA (R00410, EC 2.8.3.5). Catalysed by 3-oxoacid CoA-transferase: oxct1a (102230613).
- Acetoacetyl-CoA <=> Acetoacetate. ATP + Acetoacetate + CoA <=> AMP + Diphosphate + Acetoacetyl-CoA (R01357, EC 6.2.1.16). Catalysed by acetoacetyl-CoA synthetase: aacs (102229747).
- Cholesterol <=> Cholesterol sulfate. Cholesterol + 3'-Phosphoadenylyl sulfate <=> Cholesterol sulfate + Adenosine 3',5'-bisphosphate (R08977, EC 2.8.2.2). Catalysed by alcohol sulfotransferase: 102227112, sult2st3 (102233316).
- Cholesterol <=> 7-Dehydrocholesterol. Cholesterol + Oxygen + NADH + H+ <=> 7-Dehydrocholesterol + NAD+ + 2 H2O (R11007, EC 1.14.19.21). Catalysed by cholesterol 7-desaturase: zgc:92275 (102227123).
- Cholesterol <=> 7-Dehydrocholesterol. Cholesterol + Oxygen + NADPH + H+ <=> 7-Dehydrocholesterol + NADP+ + 2 H2O (R11008, EC 1.14.19.21). Catalysed by cholesterol 7-desaturase: zgc:92275.
- 3alpha,7alpha-Dihydroxy-5beta-cholestane <=> 3alpha,7alpha,12alpha-Trihydroxy-5beta-cholestane. 3alpha,7alpha-Dihydroxy-5beta-cholestane + [Reduced NADPH---hemoprotein reductase] + Oxygen <=> 3alpha,7alpha,12alpha-Trihydroxy-5beta-cholestane + [Oxidized NADPH---hemoprotein reductase] + H2O (R07204, EC 1.14.14.139). Catalysed by sterol 12-alpha-hydroxylase: 102227191.
- Episterol <=> 5,7,24(28)-Ergostatrienol. Episterol + 2 Ferrocytochrome b5 + Oxygen + 2 H+ <=> 5,7,24(28)-Ergostatrienol + 2 Ferricytochrome b5 + 2 H2O (R07505). Catalysed by Delta7-sterol 5-desaturase: sc5d.
- 24-Methylenecholesterol <=> 24-epi-Campesterol. 24-Methylenecholesterol + NADPH + H+ <=> 24-epi-Campesterol + NADP+ (R11096, EC 1.3.1.-). Catalysed by Delta24-sterol reductase: dhcr24.
- Carnosine <=> beta-Alanyl-N(pi)-methyl-L-histidine. S-Adenosyl-L-methionine + Carnosine <=> S-Adenosyl-L-homocysteine + beta-Alanyl-N(pi)-methyl-L-histidine (R02144, EC 2.1.1.22). Catalysed by carnosine N-methyltransferase: carnmt1 (102234636).
- beta-Alanine <=> Carnosine. Carnosine + H2O <=> beta-Alanine + L-Histidine (R01166, EC 3.4.13.18). Catalysed by cytosolic nonspecific dipeptidase: 102232950.
- 3-Oxopropanoate <=> beta-Alanine. beta-Alanine + 2-Oxoglutarate <=> 3-Oxopropanoate + L-Glutamate (R00908, EC 2.6.1.19). Catalysed by 4-aminobutyrate aminotransferase / (S)-3-amino-2-methylpropionate transaminase: abat.
- Propanoyl-CoA <=> (S)-Methylmalonyl-CoA. (S)-Methylmalonyl-CoA <=> Propanoyl-CoA + CO2 (R00923, EC 4.1.1.-). Catalysed by ethylmalonyl-CoA/methylmalonyl-CoA decarboxylase: echdc1 (102231312).
- Methylmalonate <=> (R)-Methylmalonyl-CoA. Methylmalonate + CoA + ATP <=> (R)-Methylmalonyl-CoA + AMP + Diphosphate (R03383, EC 6.2.1.-). Catalysed by malonyl-CoA/methylmalonyl-CoA synthetase: acsf3 (102230562).
- Propanoyl-CoA <=> 2-Methylacetoacetyl-CoA. Propanoyl-CoA + Acetyl-CoA <=> CoA + 2-Methylacetoacetyl-CoA (R00927, EC 2.3.1.16). Catalysed by acetyl-CoA acyltransferase 2: acaa2; acetyl-CoA acyltransferase: hadhb; acetyl-CoA acyltransferase 1: acaa1.
- Propanoyl-CoA <=> Enzyme N6-(S-propyldihydrolipoyl)lysine. Propanoyl-CoA + Enzyme N6-(dihydrolipoyl)lysine <=> CoA + Enzyme N6-(S-propyldihydrolipoyl)lysine (R10998, EC 2.3.1.168). Catalysed by 2-oxoisovalerate dehydrogenase E2 component (dihydrolipoyl transacylase): dbt.
- 2,5-Dichloro-4-oxohex-2-enedioate <=> 2,5-Dichloro-carboxymethylenebut-2-en-4-olide. 2,5-Dichloro-carboxymethylenebut-2-en-4-olide + H2O <=> 2,5-Dichloro-4-oxohex-2-enedioate (R06835, EC 3.1.1.45). Catalysed by carboxymethylenebutenolidase: cmbl (102229887).
- L-Glutamate <=> L-Glutamine. L-Glutamine + H2O <=> L-Glutamate + Ammonia (R00256, EC 3.5.1.2, 6.3.5.5). Catalysed by glutaminase: 102221824, gls2b (102222509), glsb (102223675), 102225213; carbamoyl-phosphate synthase / aspartate carbamoyltransferase / dihydroorotase: cad.
- 2-Oxoglutaramate <=> 2-Oxoglutarate. 2-Oxoglutaramate + H2O <=> 2-Oxoglutarate + Ammonia (R00269, EC 3.5.1.3). Catalysed by omega-amidase: nit2 (102232819).
- L-Glutamate <=> (S)-1-Pyrroline-5-carboxylate. (S)-1-Pyrroline-5-carboxylate + NAD+ + 2 H2O <=> L-Glutamate + NADH + H+ (R00707, EC 1.2.1.88). Catalysed by 1-pyrroline-5-carboxylate dehydrogenase: aldh4a1.
- 2-Oxoglutarate <=> L-Glutamate. L-Glutamate + NAD+ + H2O <=> 2-Oxoglutarate + Ammonia + NADH + H+ (R00243, EC 1.4.1.3). Catalysed by glutamate dehydrogenase (NAD(P)+): glud1, glud1b.
- Glycine + 2-Oxoglutarate <=> Glyoxylate + L-Glutamate. Glycine + H2O + Oxygen <=> Glyoxylate + Ammonia + Hydrogen peroxide (R00366, EC 1.4.3.3). Catalysed by D-amino-acid oxidase: dao (102218661).
- Glyoxylate <=> Glycolate. Glycolate + NADP+ <=> Glyoxylate + NADPH + H+ (R00465, EC 1.1.1.79). Catalysed by glyoxylate/hydroxypyruvate reductase: grhprb, grhpra.
- Glyoxylate <=> (4R)-4-Hydroxy-2-oxoglutarate. (4R)-4-Hydroxy-2-oxoglutarate <=> Pyruvate + Glyoxylate (R00471, EC 4.1.3.16). Catalysed by 4-hydroxy-2-oxoglutarate aldolase: hoga1 (102230783).
- (4R)-4-Hydroxy-2-oxoglutarate <=> L-erythro-4-Hydroxyglutamate. L-erythro-4-Hydroxyglutamate + 2-Oxoglutarate <=> (4R)-4-Hydroxy-2-oxoglutarate + L-Glutamate (R05052, EC 2.6.1.1). Catalysed by aspartate aminotransferase, cytoplasmic: got1, 102231045; aspartate aminotransferase, mitochondrial: got2b.
- L-erythro-4-Hydroxyglutamate <=> L-1-Pyrroline-3-hydroxy-5-carboxylate. L-1-Pyrroline-3-hydroxy-5-carboxylate + NAD+ + 2 H2O <=> L-erythro-4-Hydroxyglutamate + NADH + H+ (R04444, EC 1.2.1.88). Catalysed by 1-pyrroline-5-carboxylate dehydrogenase: aldh4a1.
- L-erythro-4-Hydroxyglutamate <=> L-1-Pyrroline-3-hydroxy-5-carboxylate. L-1-Pyrroline-3-hydroxy-5-carboxylate + NADP+ + 2 H2O <=> L-erythro-4-Hydroxyglutamate + NADPH + H+ (R04445, EC 1.2.1.88). Catalysed by 1-pyrroline-5-carboxylate dehydrogenase: aldh4a1.
- L-erythro-4-Hydroxyglutamate <=> L-4-Hydroxyglutamate semialdehyde. L-erythro-4-Hydroxyglutamate + NADH + H+ <=> L-4-Hydroxyglutamate semialdehyde + NAD+ + H2O (R05051, EC 1.2.1.88). Catalysed by 1-pyrroline-5-carboxylate dehydrogenase: aldh4a1.
- L-Serine + Glyoxylate <=> Glycine + Hydroxypyruvate. L-Serine + Pyruvate <=> Hydroxypyruvate + L-Alanine (R00585, EC 2.6.1.51). Catalysed by alanine-glyoxylate transaminase / serine-glyoxylate transaminase / serine-pyruvate transaminase: agxtb, agxta.
- Pyridoxine <=> Pyridoxine phosphate. ATP + Pyridoxine <=> ADP + Pyridoxine phosphate (R01909, EC 2.7.1.35). Catalysed by pyridoxine kinase: 102232068, 102237551.
- Pyridoxine <=> Pyridoxine phosphate. Pyridoxine + Orthophosphate <=> Pyridoxine phosphate + H2O (R01911, EC 3.1.3.74). Catalysed by pyridoxal phosphatase: pdxp (102225249); pyridoxal phosphate phosphatase PHOSPHO2: phospho2 (102219566).
- Hydroxypyruvate <=> 2-Hydroxy-3-oxopropanoate (R01394, EC 5.3.1.22). Catalysed by hydroxypyruvate isomerase: hyi (102222579).
- Glycine <=> L-2-Amino-3-oxobutanoic acid. Acetyl-CoA + Glycine <=> CoA + L-2-Amino-3-oxobutanoic acid (R00371, EC 2.3.1.29). Catalysed by glycine C-acetyltransferase: gcat (102235179).
- Glycine <=> L-Threonine. L-Threonine <=> Glycine + Acetaldehyde (R00751, EC 4.1.2.48). Catalysed by threonine aldolase: tha1 (102225933).
- L-Threonine <=> L-2-Amino-3-oxobutanoic acid. L-Threonine + NAD+ <=> L-2-Amino-3-oxobutanoic acid + NADH + H+ (R01465, EC 1.1.1.103). Catalysed by threonine 3-dehydrogenase: tdh (102227002), tdh2 (102236569).
- L-Aspartate <=> N-Acetyl-L-aspartate. Acetyl-CoA + L-Aspartate <=> CoA + N-Acetyl-L-aspartate (R00487, EC 2.3.1.17). Catalysed by aspartate N-acetyltransferase: aspnat (102230667).
- L-Aspartate <=> N-Acetyl-L-aspartate. N-Acetyl-L-aspartate + H2O <=> Acetate + L-Aspartate (R00488, EC 3.5.1.15). Catalysed by aspartoacylase: aspa (102228360).
- D-Aspartate <=> Oxaloacetate. D-Aspartate + H2O + Oxygen <=> Oxaloacetate + Ammonia + Hydrogen peroxide (R00359, EC 1.4.3.1). Catalysed by D-aspartate oxidase: ddo (102225872).
- Acetate <=> Acetyl adenylate. ATP + Acetate <=> Diphosphate + Acetyl adenylate (R00316, EC 6.2.1.1). Catalysed by acetyl-CoA synthetase: acss1, acss2, acss2l.
- Acetyl adenylate <=> Acetyl-CoA. Acetyl adenylate + CoA <=> AMP + Acetyl-CoA (R00236, EC 6.2.1.1). Catalysed by acetyl-CoA synthetase: acss1, acss2, acss2l.
- Acetaldehyde <=> Acetate. Acetaldehyde + NAD+ + H2O <=> Acetate + NADH + H+ (R00710, EC 1.2.1.3). Catalysed by aldehyde dehydrogenase (NAD+): aldh3a2b, aldh2, 102234033, 102234291, aldh16a1; aldehyde dehydrogenase family 9 member A1: aldh9a1b, aldh9a1a.1; aldehyde dehydrogenase family 7 member A1: aldh7a1.
- Acetaldehyde <=> Acetate. Acetaldehyde + NADP+ + H2O <=> Acetate + NADPH + H+ (R00711, EC 1.2.1.5). Catalysed by aldehyde dehydrogenase (NAD(P)+): aldh3b1, aldh3b4.
- Pyruvate <=> (R)-Lactate. (R)-Lactate + 2 Ferricytochrome c <=> Pyruvate + 2 Ferrocytochrome c + 2 H+ (R00197, EC 1.1.2.4). Catalysed by D-lactate dehydrogenase (cytochrome): ldhd (102218517).
- Acetyl phosphate <=> Acetate. Acetyl phosphate + H2O <=> Acetate + Orthophosphate (R00317, EC 3.6.1.7). Catalysed by acylphosphatase: acyp1 (102223279), 102231286, 102233027.
- Pyruvate <=> Acetyl-CoA. Pyruvate + CoA + NAD+ <=> Acetyl-CoA + CO2 + NADH + H+ (R00209, EC 1.2.1.104). Catalysed by pyruvate dehydrogenase E1 component subunit alpha: pdha1a (102234273), pdha1b (102235438); pyruvate dehydrogenase E1 component subunit beta: pdhb (102235696); dihydrolipoyl dehydrogenase: dldh; pyruvate dehydrogenase E2 component (dihydrolipoyllysine-residue acetyltransferase): dlat (102229688).
- Pyruvate <=> (S)-Lactate. (S)-Lactate + NAD+ <=> Pyruvate + NADH + H+ (R00703, EC 1.1.1.27). Catalysed by L-lactate dehydrogenase: 102217686, ldha (102217794), ldhb (102231484).
- Pyruvate <=> L-Cysteine. L-Cysteine + H2O <=> Hydrogen sulfide + Pyruvate + Ammonia (R00782, EC 4.4.1.1, 4.4.1.13). Catalysed by kynurenine---oxoglutarate transaminase / cysteine-S-conjugate beta-lyase / glutamine---phenylpyruvate transaminase: kyat3, kyat1; cystathionine gamma-lyase: cth.
- L-Cystine <=> Thiocysteine. L-Cystine + H2O <=> Pyruvate + Ammonia + Thiocysteine (R02408, EC 4.4.1.1, 4.4.1.13). Catalysed by kynurenine---oxoglutarate transaminase / cysteine-S-conjugate beta-lyase / glutamine---phenylpyruvate transaminase: kyat3, kyat1; cystathionine gamma-lyase: cth.
- L-Cysteate <=> 3-Sulfopyruvate. L-Cysteate + 2-Oxoglutarate <=> 3-Sulfopyruvate + L-Glutamate (R02433, EC 2.6.1.1). Catalysed by aspartate aminotransferase, cytoplasmic: got1, 102231045; aspartate aminotransferase, mitochondrial: got2b.
- Pyruvate <=> Mercaptopyruvate. Mercaptopyruvate + Thioredoxin <=> Hydrogen sulfide + Pyruvate + Thioredoxin disulfide (R03105, EC 2.8.1.2). Catalysed by thiosulfate/3-mercaptopyruvate sulfurtransferase: 102231862, 102232118, 102232754.
- Mercaptopyruvate <=> L-Cysteine. L-Cysteine + 2-Oxoglutarate <=> Mercaptopyruvate + L-Glutamate (R00895, EC 2.6.1.3). Catalysed by cysteine transaminase: zgc:110843 (102232914).
- 3-Sulfinylpyruvate <=> 3-Sulfino-L-alanine. 3-Sulfino-L-alanine + 2-Oxoglutarate <=> 3-Sulfinylpyruvate + L-Glutamate (R02619, EC 2.6.1.1). Catalysed by aspartate aminotransferase, cytoplasmic: got1, 102231045; aspartate aminotransferase, mitochondrial: got2b.
- 3-Sulfino-L-alanine <=> L-Cysteine. L-Cysteine + Oxygen <=> 3-Sulfino-L-alanine (R00893, EC 1.13.11.20). Catalysed by cysteine dioxygenase: cdo1 (102224539).
- L-Cysteine + [Enzyme]-cysteine <=> [Enzyme]-S-sulfanylcysteine. [Enzyme]-cysteine + L-Cysteine <=> [Enzyme]-S-sulfanylcysteine + L-Alanine (R07460, EC 2.8.1.7). Catalysed by cysteine desulfurase: nfs1 (102226087).
- 3-Sulfino-L-alanine <=> Hypotaurine. 3-Sulfino-L-alanine <=> Hypotaurine + CO2 (R02466, EC 4.1.1.15, 4.1.1.29). Catalysed by glutamate decarboxylase: gad2, gad1, 102233507; sulfinoalanine decarboxylase / aspartate 1-decarboxylase: csad, 102231251.
- Taurine <=> L-Cysteate. L-Cysteate <=> Taurine + CO2 (R01682, EC 4.1.1.15, 4.1.1.29). Catalysed by glutamate decarboxylase: gad2, gad1, 102233507; sulfinoalanine decarboxylase / aspartate 1-decarboxylase: csad, 102231251.
- Hypotaurine <=> Taurine. Hypotaurine + NADPH + H+ + Oxygen <=> Taurine + NADP+ + H2O (R12959, EC 1.8.1.-). Catalysed by dimethylaniline monooxygenase (N-oxide forming) / hypotaurine monooxygenase: 102221012, 102225417, 102233892, 111609679, 111609680.
- Mercaptopyruvate <=> L-Cysteine. L-Cysteine + 2-Oxoglutarate <=> Mercaptopyruvate + Glutamate (R00896, EC 2.6.1.1). Catalysed by aspartate aminotransferase, cytoplasmic: got1, 102231045; aspartate aminotransferase, mitochondrial: got2b.
- Phosphoenolpyruvate <=> Pyruvate. Nucleoside triphosphate + Pyruvate <=> NDP + Phosphoenolpyruvate (R02320, EC 2.7.1.40). Catalysed by pyruvate kinase: pkmb, pkma, pklr.
- Oxaloacetate <=> L-Aspartate. L-Aspartate + H2O + Oxygen <=> Oxaloacetate + Ammonia + Hydrogen peroxide (R00357, EC 1.4.3.2). Catalysed by L-amino-acid oxidase: 102218509, 102227815, 102228075, il4i1.
- 2-Oxoglutarate <=> Succinyl-CoA. 2-Oxoglutarate + CoA + NAD+ <=> Succinyl-CoA + CO2 + NADH + H+ (R08549, EC 1.2.1.105). Catalysed by 2-oxoglutarate dehydrogenase E1 component: ogdha, ogdhb; dihydrolipoyl dehydrogenase: dldh; 2-oxoglutarate dehydrogenase E2 component (dihydrolipoamide succinyltransferase): 102219734, dlst.
- D-Glutamate <=> D-Glutamine. D-Glutamine + H2O <=> D-Glutamate + Ammonia (R01579, EC 3.5.1.2). Catalysed by glutaminase: 102221824, gls2b, glsb, 102225213.
- D-Glutamate <=> 5-Oxo-D-proline. D-Glutamate <=> 5-Oxo-D-proline + H2O (R01583, EC 4.2.1.48). Catalysed by D-glutamate cyclase: dglucy (102226444).
- trans,trans-Farnesyl diphosphate <=> Squalene. 2 trans,trans-Farnesyl diphosphate + NADPH + H+ <=> Squalene + 2 Diphosphate + NADP+ (R06223, EC 2.5.1.21). Catalysed by farnesyl-diphosphate farnesyltransferase: fdft1.
- Lanosterol <=> 4,4-Dimethyl-5alpha-cholesta-8,14,24-trien-3beta-ol. Lanosterol + 6 Reduced ferredoxin + 6 H+ + 3 Oxygen <=> 4,4-Dimethyl-5alpha-cholesta-8,14,24-trien-3beta-ol + Formate + 6 Oxidized ferredoxin + 4 H2O (R12323, EC 1.14.15.36). Catalysed by sterol 14alpha-demethylase: cyp51a1.
- Zymosterol <=> 5alpha-Cholesta-7,24-dien-3beta-ol (R04804, EC 5.3.3.5). Catalysed by cholestenol Delta-isomerase: ebp.
- Desmosterol <=> Cholesterol. Cholesterol + NADP+ <=> Desmosterol + H+ + NADPH (R01457, EC 1.3.1.72). Catalysed by Delta24-sterol reductase: dhcr24.
- 7-Dehydrodesmosterol <=> 7-Dehydrocholesterol. 7-Dehydrodesmosterol + NADPH + H+ <=> 7-Dehydrocholesterol + NADP+ (R07507, EC 1.3.1.72). Catalysed by Delta24-sterol reductase: dhcr24.
- Lathosterol <=> 5alpha-Cholesta-7,24-dien-3beta-ol. Lathosterol + NADP+ <=> 5alpha-Cholesta-7,24-dien-3beta-ol + NADPH + H+ (R05703, EC 1.3.1.72). Catalysed by Delta24-sterol reductase: dhcr24.
- 2-Methylpropanoyl-CoA <=> 2-Methylprop-2-enoyl-CoA. 2-Methylpropanoyl-CoA + Acceptor <=> 2-Methylprop-2-enoyl-CoA + Reduced acceptor (R02661, EC 1.3.8.1, 1.3.8.5, 1.3.8.7, 1.3.99.-). Catalysed by butyryl-CoA dehydrogenase: acads; acyl-CoA dehydrogenase: acadm; short-chain 2-methylacyl-CoA dehydrogenase: acadsb; isobutyryl-CoA dehydrogenase: acad8 (102235162).
- 2-Methylprop-2-enoyl-CoA <=> (S)-3-Hydroxyisobutyryl-CoA. 2-Methylprop-2-enoyl-CoA + H2O <=> (S)-3-Hydroxyisobutyryl-CoA (R04224, EC 4.2.1.17). Catalysed by enoyl-CoA hydratase: echs1; enoyl-CoA hydratase / 3-hydroxyacyl-CoA dehydrogenase / 3,2-trans-enoyl-CoA isomerase: ehhadh; enoyl-CoA hydratase / long-chain 3-hydroxyacyl-CoA dehydrogenase: hadhab.
- (S)-3-Hydroxyisobutyryl-CoA <=> (S)-3-Hydroxyisobutyrate. (S)-3-Hydroxyisobutyryl-CoA + H2O <=> CoA + (S)-3-Hydroxyisobutyrate (R05064, EC 3.1.2.4). Catalysed by 3-hydroxyisobutyryl-CoA hydrolase: hibch.
- (S)-3-Hydroxyisobutyrate <=> (S)-Methylmalonate semialdehyde. (S)-3-Hydroxyisobutyrate + NAD+ <=> (S)-Methylmalonate semialdehyde + NADH + H+ (R05066, EC 1.1.1.31). Catalysed by 3-hydroxyisobutyrate dehydrogenase: hibadha (102219361), hibadhb (102224840).
- (S)-Methylmalonate semialdehyde <=> Propanoyl-CoA. (S)-Methylmalonate semialdehyde + CoA + NAD+ <=> Propanoyl-CoA + CO2 + NADH + H+ (R00935, EC 1.2.1.27). Catalysed by malonate-semialdehyde dehydrogenase (acetylating) / methylmalonate-semialdehyde dehydrogenase: 102221845, aldh6a1.
- (S)-Methylmalonate semialdehyde <=> Methylmalonate. (S)-Methylmalonate semialdehyde + NAD+ + H2O <=> Methylmalonate + NADH + H+ (R03869, EC 1.2.1.3). Catalysed by aldehyde dehydrogenase (NAD+): aldh3a2b, aldh2, 102234033, 102234291, aldh16a1; aldehyde dehydrogenase family 9 member A1: aldh9a1b, aldh9a1a.1; aldehyde dehydrogenase family 7 member A1: aldh7a1.
- (S)-Methylmalonate semialdehyde <=> Methylmalonate. Methylmalonate + Hydrogen peroxide <=> (S)-Methylmalonate semialdehyde + Oxygen + H2O (R03871, EC 1.2.3.1). Catalysed by aldehyde oxidase: aox6.
